Butanoate metabolism - Massilia sp. NR 4-1
KEGG pathway mnr00650
Organism: Massilia sp. NR 4-1 (Prokaryotes > Bacteria > Betaproteobacteria > Massilia)
Genes are placed on KEGG's reference pathway by orthology. The organism may not use every step.
Class: Metabolism > Carbohydrate metabolism

[Ketone body biosynthesis, acetyl-CoA => acetoacetate/3-hydroxybutyrate/acetone (module M00088, partly present)]
1) Acetyl-CoA <=> Acetoacetyl-CoA. 2 Acetyl-CoA <=> CoA + Acetoacetyl-CoA (R00238, EC 2.3.1.9). Catalysed by acetyl-CoA C-acetyltransferase: ACZ75_19700, ACZ75_04985, ACZ75_05445, ACZ75_18495.
2) Acetoacetyl-CoA + Acetyl-CoA => (S)-3-Hydroxy-3-methylglutaryl-CoA. Reaction R01978. No gene is listed for this step.
3) (S)-3-Hydroxy-3-methylglutaryl-CoA => Acetoacetate + Acetyl-CoA. (S)-3-Hydroxy-3-methylglutaryl-CoA <=> Acetyl-CoA + Acetoacetate (R01360, EC 4.1.3.4). Catalysed by hydroxymethylglutaryl-CoA lyase: ACZ75_19555.
4) Acetoacetate <=> (R)-3-Hydroxybutanoate. (R)-3-Hydroxybutanoate + NAD+ <=> Acetoacetate + NADH + H+ (R01361, EC 1.1.1.30). Catalysed by 3-hydroxybutyrate dehydrogenase: ACZ75_03210.
5) From the product of step 3: Acetoacetate => Acetone. Reaction R01366. No gene is listed for this step.

[Further reactions]
- Succinate semialdehyde => Succinate. Succinate semialdehyde + NAD+ + H2O <=> Succinate + NADH + H+ (R00713, EC 1.2.1.16). Catalysed by succinate-semialdehyde dehydrogenase / glutarate-semialdehyde dehydrogenase: gabD (ACZ75_18835).
- Succinate semialdehyde => Succinate. Succinate semialdehyde + NADP+ + H2O <=> Succinate + NADPH + H+ (R00714, EC 1.2.1.16, 1.2.1.79). Catalysed by succinate-semialdehyde dehydrogenase / glutarate-semialdehyde dehydrogenase: gabD.
- Acetoacetate <=> Acetoacetyl-CoA. Succinyl-CoA + Acetoacetate <=> Succinate + Acetoacetyl-CoA (R00410, EC 2.8.3.5). Catalysed by 3-oxoacid CoA-transferase subunit A: ACZ75_03190; 3-oxoacid CoA-transferase subunit B: ACZ75_03195.
- Succinate <=> Fumarate. Quinone + Succinate <=> Hydroquinone + Fumarate (R02164, EC 1.3.5.1). Catalysed by succinate dehydrogenase flavoprotein subunit: ACZ75_26600; succinate dehydrogenase iron-sulfur subunit: sdhB (ACZ75_26605); succinate dehydrogenase cytochrome b subunit: ACZ75_26590; succinate dehydrogenase membrane anchor subunit: ACZ75_26595.
- Pyruvate => (S)-2-Acetolactate. (S)-2-Acetolactate + CO2 <=> 2 Pyruvate (R00226, EC 2.2.1.6). Catalysed by acetolactate synthase I/II/III large subunit: ACZ75_00430, ACZ75_04520, ACZ75_14095; acetolactate synthase I/III small subunit: ACZ75_00435.
- Butanoyl-CoA => Crotonoyl-CoA. Butanoyl-CoA + FAD <=> FADH2 + Crotonoyl-CoA (R01175, EC 1.3.8.1). Catalysed by butyryl-CoA dehydrogenase: ACZ75_19690.
- (S)-3-Hydroxybutanoyl-CoA <=> Acetoacetyl-CoA. (S)-3-Hydroxybutanoyl-CoA + NAD+ <=> Acetoacetyl-CoA + NADH + H+ (R01975, EC 1.1.1.35). Catalysed by 3-hydroxyacyl-CoA dehydrogenase: ACZ75_16110, ACZ75_05995.
- (S)-3-Hydroxybutanoyl-CoA <=> Acetoacetyl-CoA. (S)-3-Hydroxybutanoyl-CoA + NADP+ <=> Acetoacetyl-CoA + NADPH + H+ (R01976, EC 1.1.1.157). Catalysed by 3-hydroxybutyryl-CoA dehydrogenase: ACZ75_22650, ACZ75_04795.
- (R)-3-Hydroxybutanoyl-CoA <=> Acetoacetyl-CoA. (R)-3-Hydroxybutanoyl-CoA + NADP+ <=> Acetoacetyl-CoA + NADPH + H+ (R01977, EC 1.1.1.36). Catalysed by acetoacetyl-CoA reductase: ACZ75_10115, ACZ75_18490.
- (R)-3-Hydroxybutanoyl-CoA <=> Poly-beta-hydroxybutyrate. n (R)-3-Hydroxybutanoyl-CoA <=> Poly-beta-hydroxybutyrate + n CoA (R04254, EC 2.3.1.304). Catalysed by poly[(R)-3-hydroxyalkanoate] polymerase subunit PhaC: ACZ75_07460, ACZ75_08695.
- Poly-beta-hydroxybutyrate <=> (R)-3-((R)-3-Hydroxybutanoyloxy)butanoate. Poly-beta-hydroxybutyrate + H2O <=> Poly[(R)-3-hydroxybutanoate]x + (R)-3-((R)-3-Hydroxybutanoyloxy)butanoate (R05118, EC 3.1.1.75). Catalysed by poly(3-hydroxybutyrate) depolymerase: ACZ75_13400.
- (R)-3-((R)-3-Hydroxybutanoyloxy)butanoate <=> (R)-3-Hydroxybutanoate. (R)-3-((R)-3-Hydroxybutanoyloxy)butanoate + H2O <=> 2 (R)-3-Hydroxybutanoate (R00048, EC 3.1.1.22). Catalysed by hydroxybutyrate-dimer hydrolase: ACZ75_18960.
- Succinyl-CoA <=> Succinate. Succinyl-CoA + Acetate <=> Acetyl-CoA + Succinate (R10343, EC 2.8.3.18). Catalysed by succinyl-CoA:acetate CoA-transferase: ACZ75_26535.
